Metabolic pathways - Bacillus anthracis Ames Ancestor (part 6 of 8)
KEGG pathway bar01100
Organism: Bacillus anthracis Ames Ancestor (Prokaryotes > Bacteria > Bacilli > Bacillus)
Derived from the reference map by orthology, which does not show that the pathway is active here.

Further reactions:
* Ammonia <=> Hydroxylamine. Ammonia + NAD+ + H2O <=> Hydroxylamine + NADH + H+ (R00143, EC 1.7.99.1). Catalysed by hydroxylamine reductase: GBAA_3497.
* L-Aspartate <=> D-Aspartate (R00491, EC 5.1.1.13). Catalysed by aspartate racemase: GBAA_2639.
* Acetate <=> Acetyl adenylate. ATP + Acetate <=> Diphosphate + Acetyl adenylate (R00316, EC 6.2.1.1). Catalysed by acetyl-CoA synthetase: GBAA_2553, GBAA_4896, acsA.
* Acetyl adenylate <=> Acetyl-CoA. Acetyl adenylate + CoA <=> AMP + Acetyl-CoA (R00236, EC 6.2.1.1). Catalysed by acetyl-CoA synthetase: GBAA_2553, GBAA_4896, acsA.
* Acetaldehyde <=> Acetate. Acetaldehyde + NAD+ + H2O <=> Acetate + NADH + H+ (R00710, EC 1.2.1.3). Catalysed by aldehyde dehydrogenase (NAD+): GBAA_1296, GBAA_2831, dhaS.
* Acetaldehyde <=> Phosphonoacetaldehyde. Phosphonoacetaldehyde + H2O <=> Acetaldehyde + Orthophosphate (R00747, EC 3.11.1.1). Catalysed by phosphonoacetaldehyde hydrolase: phnX (GBAA_1340).
* Pyruvate <=> (R)-Lactate. (R)-Lactate + 2 Ferricytochrome c <=> Pyruvate + 2 Ferrocytochrome c + 2 H+ (R00197, EC 1.1.2.4). Catalysed by D-lactate dehydrogenase (cytochrome): GBAA_3575.
* Pyruvate <=> Acetyl-CoA. Acetyl-CoA + Formate <=> CoA + Pyruvate (R00212, EC 2.3.1.54). Catalysed by formate C-acetyltransferase: pfl (GBAA_0509).
* Pyruvate <=> (S)-Lactate. (S)-Lactate + NAD+ <=> Pyruvate + NADH + H+ (R00703, EC 1.1.1.27). Catalysed by L-lactate dehydrogenase: ldh1 (GBAA_1923), ldh2 (GBAA_5125), ldh3 (GBAA_5240).
* Pyruvate <=> L-Cysteine. L-Cysteine + H2O <=> Hydrogen sulfide + Pyruvate + Ammonia (R00782, EC 4.4.1.1, 4.4.1.13). Catalysed by cysteine-S-conjugate beta-lyase: GBAA_4481; cysteine-S-conjugate beta-lyase: GBAA_5138; cystathionine gamma-lyase / homocysteine desulfhydrase: GBAA_4600.
* L-Cystine <=> Thiocysteine. L-Cystine + H2O <=> Pyruvate + Ammonia + Thiocysteine (R02408, EC 4.4.1.1, 4.4.1.13). Catalysed by cysteine-S-conjugate beta-lyase: GBAA_4481; cysteine-S-conjugate beta-lyase: GBAA_5138; cystathionine gamma-lyase / homocysteine desulfhydrase: GBAA_4600.
* L-Cysteate <=> 3-Sulfopyruvate. L-Cysteate + 2-Oxoglutarate <=> 3-Sulfopyruvate + L-Glutamate (R02433, EC 2.6.1.1). Catalysed by aspartate aminotransferase: aspB.
* Pyruvate <=> D-Alanine. D-Alanine + 2-Oxoglutarate <=> Pyruvate + D-Glutamate (R01148, EC 2.6.1.21). Catalysed by D-alanine transaminase: dat1, dat2.
* D-Alanine <=> D-Alanyl-D-alanine. ATP + 2 D-Alanine <=> ADP + Orthophosphate + D-Alanyl-D-alanine (R01150, EC 6.3.2.4). Catalysed by D-alanine-D-alanine ligase: ddlB (GBAA_2610).
* D-Alanine <=> O-D-Alanyl-poly(ribitol phosphate). ATP + D-Alanine + Poly(ribitol phosphate) <=> AMP + Diphosphate + O-D-Alanyl-poly(ribitol phosphate) (R02718, EC 6.1.1.13). Catalysed by D-alanine--poly(phosphoribitol) ligase subunit 1: dltA (GBAA_1389); D-alanine--poly(phosphoribitol) ligase subunit 2: dltC (GBAA_1387).
* Pyruvate <=> D-Alanine. D-Amino acid + Pyruvate <=> 2-Oxo acid + D-Alanine (R01344, EC 2.6.1.21). Catalysed by D-alanine transaminase: dat1, dat2.
* Pyruvate <=> Mercaptopyruvate. Mercaptopyruvate + Thioredoxin <=> Hydrogen sulfide + Pyruvate + Thioredoxin disulfide (R03105, EC 2.8.1.2). Catalysed by thiosulfate/3-mercaptopyruvate sulfurtransferase: GBAA_1599.
* L-Cysteine <=> D-Cysteine (R00903, EC 5.1.1.10). Catalysed by amino-acid racemase: GBAA_2223, GBAA_5005.
* D-Cysteine <=> Pyruvate. D-Cysteine + H2O <=> Hydrogen sulfide + Ammonia + Pyruvate (R01874, EC 4.4.1.15). Catalysed by D-cysteine desulfhydrase: GBAA_3236.
* 3-Sulfinylpyruvate <=> 3-Sulfino-L-alanine. 3-Sulfino-L-alanine + 2-Oxoglutarate <=> 3-Sulfinylpyruvate + L-Glutamate (R02619, EC 2.6.1.1). Catalysed by aspartate aminotransferase: aspB.
* L-Cysteine + [Enzyme]-cysteine <=> [Enzyme]-S-sulfanylcysteine. [Enzyme]-cysteine + L-Cysteine <=> [Enzyme]-S-sulfanylcysteine + L-Alanine (R07460, EC 2.8.1.7). Catalysed by cysteine desulfurase: GBAA_4626, GBAA_4663, GBAA_4900.
* Taurine <=> Sulfoacetaldehyde. Taurine + Pyruvate <=> Sulfoacetaldehyde + L-Alanine (R05652, EC 2.6.1.77). Catalysed by taurine-pyruvate aminotransferase: GBAA_1636.
* Mercaptopyruvate <=> L-Cysteine. L-Cysteine + 2-Oxoglutarate <=> Mercaptopyruvate + Glutamate (R00896, EC 2.6.1.1). Catalysed by aspartate aminotransferase: aspB.
* Phosphoenolpyruvate <=> Pyruvate. Nucleoside triphosphate + Pyruvate <=> NDP + Phosphoenolpyruvate (R02320, EC 2.7.1.40). Catalysed by pyruvate kinase: pykA1, pyk.
* Oxaloacetate <=> L-Aspartate. L-Aspartate + H2O + Oxygen <=> Oxaloacetate + Ammonia + Hydrogen peroxide (R00357, EC 1.4.3.16). Catalysed by L-aspartate oxidase: nadB.
* 2-Oxoglutarate <=> Succinyl-CoA. 2-Oxoglutarate + CoA + NAD+ <=> Succinyl-CoA + CO2 + NADH + H+ (R08549, EC 1.2.1.105). Catalysed by 2-oxoglutarate dehydrogenase E1 component: odhA; dihydrolipoyl dehydrogenase: acoL, pdhD, bfmbC; 2-oxoglutarate dehydrogenase E2 component (dihydrolipoamide succinyltransferase): odhB.
* D-Glutamate <=> D-Glutamine. D-Glutamine + H2O <=> D-Glutamate + Ammonia (R01579, EC 3.5.1.2). Catalysed by glutaminase: glsA1, glsA2; phosphoribosylformylglycinamidine synthase subunit PurQ / glutaminase: purQ.
* L-Glutamine <=> D-Glutamine (R00579, EC 5.1.1.10). Catalysed by amino-acid racemase: GBAA_2223, GBAA_5005.
* 5'-Methylthioadenosine <=> 5'-S-Methyl-5'-thioinosine. 5'-Methylthioadenosine + H2O <=> 5'-S-Methyl-5'-thioinosine + Ammonia (R09660, EC 3.5.4.31). Catalysed by 5-methylthioadenosine/S-adenosylhomocysteine deaminase: GBAA_1865.
* 2-Hydroxy-2,4-pentadienoate <=> 2-Hydroxy-6-oxonona-2,4-diene-1,9-dioate. 2-Hydroxy-2,4-pentadienoate + Succinate <=> 2-Hydroxy-6-oxonona-2,4-diene-1,9-dioate + H2O (R02603, EC 3.7.1.14). Catalysed by 2-hydroxy-6-oxonona-2,4-dienedioate hydrolase: GBAA_3343.
* 2-Hydroxy-6-oxoocta-2,4,7-trienoate <=> 3-Vinylcatechol. 3-Vinylcatechol + Oxygen <=> 2-Hydroxy-6-oxoocta-2,4,7-trienoate (R05404, EC 1.13.11.2). Catalysed by catechol 2,3-dioxygenase: GBAA_3587.
* 2-Methylpropanoyl-CoA <=> 2-Methylprop-2-enoyl-CoA. 2-Methylpropanoyl-CoA + Acceptor <=> 2-Methylprop-2-enoyl-CoA + Reduced acceptor (R02661, EC 1.3.8.1). Catalysed by butyryl-CoA dehydrogenase: GBAA_5586.
* (S)-3-Hydroxyisobutyrate <=> (S)-Methylmalonate semialdehyde. (S)-3-Hydroxyisobutyrate + NAD+ <=> (S)-Methylmalonate semialdehyde + NADH + H+ (R05066, EC 1.1.1.31). Catalysed by 3-hydroxyisobutyrate dehydrogenase: GBAA_2353.
* (S)-Methylmalonate semialdehyde <=> Propanoyl-CoA. (S)-Methylmalonate semialdehyde + CoA + NAD+ <=> Propanoyl-CoA + CO2 + NADH + H+ (R00935, EC 1.2.1.27). Catalysed by malonate-semialdehyde dehydrogenase (acetylating) / methylmalonate-semialdehyde dehydrogenase: mmsA1, mmsA2.
* (S)-Methylmalonate semialdehyde <=> Methylmalonate. (S)-Methylmalonate semialdehyde + NAD+ + H2O <=> Methylmalonate + NADH + H+ (R03869, EC 1.2.1.3). Catalysed by aldehyde dehydrogenase (NAD+): GBAA_1296, GBAA_2831, dhaS.
* (S)-Methylmalonate semialdehyde <=> L-3-Aminoisobutanoate. L-3-Aminoisobutanoate + 2-Oxoglutarate <=> (S)-Methylmalonate semialdehyde + L-Glutamate (R04188, EC 2.6.1.22). Catalysed by 4-aminobutyrate aminotransferase / (S)-3-amino-2-methylpropionate transaminase / 5-aminovalerate transaminase: gabT.
* 2-Methylpropanoyl-CoA <=> [Dihydrolipoyllysine-residue (2-methylpropanoyl)transferase] S-(2-methylpropanoyl)dihydrolipoyllysine. 2-Methylpropanoyl-CoA + Enzyme N6-(dihydrolipoyl)lysine <=> CoA + [Dihydrolipoyllysine-residue (2-methylpropanoyl)transferase] S-(2-methylpropanoyl)dihydrolipoyllysine (R02662, EC 2.3.1.168). Catalysed by 2-oxoisovalerate dehydrogenase E2 component (dihydrolipoyl transacylase): bfmbB.
* Phenylpyruvate <=> 2-Hydroxyphenylacetate. Phenylpyruvate + Oxygen <=> 2-Hydroxyphenylacetate + CO2 (R01372, EC 1.13.11.27). Catalysed by 4-hydroxyphenylpyruvate dioxygenase: hppD.
* D-Phenylalanine <=> Phenylpyruvate. D-Phenylalanine + 2-Oxoglutarate <=> Phenylpyruvate + D-Glutamate (R01582, EC 2.6.1.21). Catalysed by D-alanine transaminase: dat1, dat2.
* 2-Phenylacetamide <=> Phenylacetic acid. 2-Phenylacetamide + H2O <=> Phenylacetic acid + Ammonia (R02540, EC 3.5.1.4). Catalysed by amidase: GBAA_1921, GBAA_2072, GBAA_2596.
* L-Phenylalanine <=> L-Tyrosine. Tetrahydrobiopterin + L-Phenylalanine + Oxygen <=> Dihydrobiopterin + L-Tyrosine + H2O (R01795, EC 1.14.16.1). Catalysed by phenylalanine-4-hydroxylase: GBAA_4586.
* Itaconate <=> Itaconyl-CoA. ATP + Itaconate + CoA <=> ADP + Orthophosphate + Itaconyl-CoA (R02404, EC 6.2.1.5). Catalysed by succinyl-CoA synthetase alpha subunit: sucD; succinyl-CoA synthetase beta subunit: sucC.
* Glycerone phosphate <=> Methylglyoxal. Glycerone phosphate <=> Methylglyoxal + Orthophosphate (R01016, EC 4.2.3.3). Catalysed by methylglyoxal synthase: mgsA (GBAA_1556).
* 2-Deoxy-5-keto-D-gluconic acid 6-phosphate <=> 2-Deoxy-5-keto-D-gluconic acid. 2-Deoxy-5-keto-D-gluconic acid + ATP <=> 2-Deoxy-5-keto-D-gluconic acid 6-phosphate + ADP (R05661, EC 2.7.1.92). Catalysed by 5-dehydro-2-deoxygluconokinase: GBAA_2512.
* GTP <=> Guanosine 3'-diphosphate 5'-triphosphate. ATP + GTP <=> AMP + Guanosine 3'-diphosphate 5'-triphosphate (R00429, EC 2.7.6.5). Catalysed by GTP diphosphokinase / guanosine-3',5'-bis(diphosphate) 3'-diphosphatase: relA (GBAA_4637); GTP pyrophosphokinase: GBAA_1212, GBAA_4572, GBAA_pXO1_0199.
* Guanosine 3'-diphosphate 5'-triphosphate <=> Guanosine 3',5'-bis(diphosphate). Guanosine 3'-diphosphate 5'-triphosphate + H2O <=> Guanosine 3',5'-bis(diphosphate) + Orthophosphate (R03409, EC 3.6.1.11, 3.6.1.40). Catalysed by exopolyphosphatase / guanosine-5'-triphosphate,3'-diphosphate pyrophosphatase: GBAA_4209.
* Guanosine 3',5'-bis(diphosphate) <=> GDP. Guanosine 3',5'-bis(diphosphate) + H2O <=> GDP + Diphosphate (R00336, EC 3.1.7.2). Catalysed by GTP diphosphokinase / guanosine-3',5'-bis(diphosphate) 3'-diphosphatase: relA.
* GDP <=> GTP. GTP + Pyruvate <=> GDP + Phosphoenolpyruvate (R00430, EC 2.7.1.40). Catalysed by pyruvate kinase: pykA1, pyk.
* GTP <=> 3',5'-Cyclic GMP. GTP <=> 3',5'-Cyclic GMP + Diphosphate (R00434, EC 4.6.1.1). Catalysed by anthrax edema toxin adenylate cyclase: cya (GBAA_pXO1_0142).
* Guanosine <=> Guanine. Guanosine + H2O <=> Guanine + D-Ribose (R01677, EC 3.2.2.1). Catalysed by purine nucleosidase: GBAA_2888, GBAA_3606, GBAA_5338.
* Guanine <=> GMP. GMP + Diphosphate <=> Guanine + 5-Phospho-alpha-D-ribose 1-diphosphate (R01229, EC 2.4.2.22, 2.4.2.8). Catalysed by hypoxanthine phosphoribosyltransferase: hpt (GBAA_0063), hpt2 (GBAA_5074); xanthine phosphoribosyltransferase: xpt (GBAA_1591).
* Xanthosine <=> Xanthine. Xanthosine + H2O <=> Xanthine + D-Ribose (R02143, EC 3.2.2.1). Catalysed by purine nucleosidase: GBAA_2888, GBAA_3606, GBAA_5338.
* Xanthine <=> Xanthosine 5'-phosphate. Xanthosine 5'-phosphate + Diphosphate <=> Xanthine + 5-Phospho-alpha-D-ribose 1-diphosphate (R02142, EC 2.4.2.22, 2.4.2.8). Catalysed by hypoxanthine phosphoribosyltransferase: hpt, hpt2; xanthine phosphoribosyltransferase: xpt.
* Xanthosine 5'-phosphate <=> Xanthosine. Xanthosine 5'-phosphate + H2O <=> Xanthosine + Orthophosphate (R02719, EC 3.1.3.5). Catalysed by 5'-nucleotidase: GBAA_4322; 5'-nucleotidase / UDP-sugar diphosphatase: GBAA_3162.
* Xanthosine <=> Xanthine. Xanthosine + Orthophosphate <=> Xanthine + alpha-D-Ribose 1-phosphate (R02297, EC 2.4.2.1). Catalysed by purine-nucleoside phosphorylase: GBAA_4308; purine-nucleoside phosphorylase: deoD.
* dGTP <=> dGMP. dGTP + H2O <=> dGMP + Diphosphate (R01855, EC 3.6.1.-). Catalysed by XTP/dITP diphosphohydrolase: GBAA_4714.
* Deoxyguanosine <=> dGMP. ATP + Deoxyguanosine <=> ADP + dGMP (R01967, EC 2.7.1.113). Catalysed by deoxyguanosine kinase: GBAA_0015.
* Deoxyguanosine <=> dGMP. dGMP + H2O <=> Deoxyguanosine + Orthophosphate (R01968, EC 3.1.3.5). Catalysed by 5'-nucleotidase: GBAA_4322; 5'-nucleotidase / UDP-sugar diphosphatase: GBAA_3162.
* Deoxyguanosine <=> Guanine. Deoxyguanosine + Orthophosphate <=> Guanine + 2-Deoxy-D-ribose 1-phosphate (R01969, EC 2.4.2.1). Catalysed by purine-nucleoside phosphorylase: GBAA_4308; purine-nucleoside phosphorylase: deoD.
* GTP <=> dGTP. GTP + Formate <=> dGTP + CO2 + H2O (R11633, EC 1.1.98.6). Catalysed by ribonucleoside-triphosphate reductase (formate): GBAA_3663.
* Dihydrofolate <=> Folate. Dihydrofolate + NAD+ <=> Folate + NADH + H+ (R02235, EC 1.5.1.3). Catalysed by dihydrofolate reductase: dfrA.
* Folate <=> Tetrahydrofolate. Tetrahydrofolate + 2 NAD+ <=> Folate + 2 NADH + 2 H+ (R00937, EC 1.5.1.3). Catalysed by dihydrofolate reductase: dfrA.
* Folinic acid <=> 5,10-Methenyltetrahydrofolate. ATP + Folinic acid + H+ <=> ADP + Orthophosphate + 5,10-Methenyltetrahydrofolate (R02301, EC 6.3.3.2). Catalysed by 5-formyltetrahydrofolate cyclo-ligase: GBAA_4489.
* Tetrahydrofolate <=> 10-Formyltetrahydrofolate. L-Methionyl-tRNA + 10-Formyltetrahydrofolate <=> Tetrahydrofolate + N-Formylmethionyl-tRNA (R03940, EC 2.1.2.9). Catalysed by methionyl-tRNA formyltransferase: fmt (GBAA_4004).
* Tetrahydrofolate <=> 5,10-Methenyltetrahydrofolate. 5'-Phosphoribosylglycinamide + 5,10-Methenyltetrahydrofolate + H2O <=> 5'-Phosphoribosyl-N-formylglycinamide + Tetrahydrofolate (R04326, EC 2.1.2.2). Catalysed by phosphoribosylglycinamide formyltransferase 1: purN.
* Folate <=> Tetrahydrofolate. Tetrahydrofolate + 2 NADP+ <=> Folate + 2 NADPH + 2 H+ (R00940, EC 1.5.1.3). Catalysed by dihydrofolate reductase: dfrA.
* Dihydrofolate <=> Folate. Dihydrofolate + NADP+ <=> Folate + NADPH + H+ (R02236, EC 1.5.1.3). Catalysed by dihydrofolate reductase: dfrA.
* L-Methionine <=> Methanethiol. O-Acetyl-L-homoserine + Methanethiol <=> L-Methionine + Acetate (R00651, EC 2.5.1.49). Catalysed by O-acetylhomoserine (thiol)-lyase: GBAA_5656.
* Thiosulfate <=> Sulfite. Thiosulfate + Cyanide ion <=> Sulfite + Thiocyanate (R01931, EC 2.8.1.1). Catalysed by thiosulfate/3-mercaptopyruvate sulfurtransferase: GBAA_1599.
* Adenosine <=> Adenine. Adenosine + H2O <=> Adenine + D-Ribose (R01245, EC 3.2.2.1). Catalysed by purine nucleosidase: GBAA_2888, GBAA_3606, GBAA_5338.
* Adenosine <=> Adenine. Adenosine + Orthophosphate <=> Adenine + alpha-D-Ribose 1-phosphate (R01561, EC 2.4.2.1). Catalysed by purine-nucleoside phosphorylase: GBAA_4308; purine-nucleoside phosphorylase: deoD; purine-nucleoside/S-methyl-5'-thioadenosine phosphorylase / adenosine deaminase: GBAA_4040.
* AMP <=> Adenine. AMP + Diphosphate <=> Adenine + 5-Phospho-alpha-D-ribose 1-diphosphate (R00190, EC 2.4.2.7). Catalysed by adenine phosphoribosyltransferase: apt1 (GBAA_4638).
* ATP <=> 3',5'-Cyclic AMP. ATP <=> 3',5'-Cyclic AMP + Diphosphate (R00089, EC 4.6.1.1). Catalysed by anthrax edema toxin adenylate cyclase: cya.
* dATP <=> dADP. dATP + Pyruvate <=> dADP + Phosphoenolpyruvate (R01138, EC 2.7.1.40). Catalysed by pyruvate kinase: pykA1, pyk.
* dADP <=> dAMP. ATP + dAMP <=> ADP + dADP (R01547, EC 2.7.4.3). Catalysed by adenylate kinase: adk.
* dAMP <=> Deoxyadenosine. dAMP + H2O <=> Deoxyadenosine + Orthophosphate (R02088, EC 3.1.3.5). Catalysed by 5'-nucleotidase: GBAA_4322; 5'-nucleotidase / UDP-sugar diphosphatase: GBAA_3162.
* Deoxyadenosine <=> Adenine. Deoxyadenosine + Orthophosphate <=> Adenine + 2-Deoxy-D-ribose 1-phosphate (R02557, EC 2.4.2.1). Catalysed by purine-nucleoside phosphorylase: GBAA_4308; purine-nucleoside phosphorylase: deoD.
* dAMP <=> Deoxyadenosine. ATP + Deoxyadenosine <=> ADP + dAMP (R02089, EC 2.7.1.76). Catalysed by deoxyadenosine/deoxycytidine kinase: GBAA_0014.
* ATP <=> dATP. ATP + Formate <=> dATP + CO2 + H2O (R11634, EC 1.1.98.6). Catalysed by ribonucleoside-triphosphate reductase (formate): GBAA_3663.
* Methanesulfonic acid <=> Sulfite. Methanesulfonic acid + Reduced FMN + Oxygen <=> FMN + Sulfite + H2O + Formaldehyde (R10206, EC 1.14.14.34, 1.14.14.5). Catalysed by alkanesulfonate monooxygenase: ssuD (GBAA_2919).
* L-Methionine <=> Methanethiol. L-Methionine + H2O <=> Methanethiol + Ammonia + 2-Oxobutanoate (R00654, EC 4.4.1.11). Catalysed by methionine-gamma-lyase: megL (GBAA_4906).
* L-Methionine <=> L-Methionine S-oxide. L-Methionine + Thioredoxin disulfide + H2O <=> L-Methionine S-oxide + Thioredoxin (R02025, EC 1.8.4.14). Catalysed by L-methionine (R)-S-oxide reductase: GBAA_4905.
* Cob(I)yrinate a,c diamide <=> Adenosyl cobyrinate a,c diamide. Cob(I)yrinate a,c diamide + ATP <=> Adenosyl cobyrinate a,c diamide + Triphosphate (R05220, EC 2.5.1.17). Catalysed by cob(I)alamin adenosyltransferase: GBAA_1499.
* 1-(5'-Phosphoribosyl)-5-amino-4-imidazolecarboxamide <=> 5-Amino-4-imidazolecarboxyamide. 1-(5'-Phosphoribosyl)-5-amino-4-imidazolecarboxamide + Diphosphate <=> 5-Amino-4-imidazolecarboxyamide + 5-Phospho-alpha-D-ribose 1-diphosphate (R04378, EC 2.4.2.7). Catalysed by adenine phosphoribosyltransferase: apt1.
* Inosine <=> Hypoxanthine. Inosine + H2O <=> Hypoxanthine + D-Ribose (R01770, EC 3.2.2.1). Catalysed by purine nucleosidase: GBAA_2888, GBAA_3606, GBAA_5338.
* Hypoxanthine <=> Adenine. Adenine + H2O <=> Hypoxanthine + Ammonia (R01244, EC 3.5.4.2). Catalysed by adenine deaminase: GBAA_3032.
* Hypoxanthine <=> Deoxyinosine. Deoxyinosine + Orthophosphate <=> Hypoxanthine + 2-Deoxy-D-ribose 1-phosphate (R02748, EC 2.4.2.1). Catalysed by purine-nucleoside phosphorylase: GBAA_4308; purine-nucleoside phosphorylase: deoD.
* IMP <=> Hypoxanthine. IMP + Diphosphate <=> Hypoxanthine + 5-Phospho-alpha-D-ribose 1-diphosphate (R01132, EC 2.4.2.8). Catalysed by hypoxanthine phosphoribosyltransferase: hpt, hpt2.
* IMP <=> GMP. IMP + Ammonia + NADP+ <=> GMP + NADPH + H+ (R01134, EC 1.7.1.7). Catalysed by GMP reductase: guaC (GBAA_5705).
* Dimethylallyl diphosphate <=> tRNA containing 6-isopentenyladenosine. Dimethylallyl diphosphate + tRNA adenine <=> Diphosphate + tRNA containing 6-isopentenyladenosine (R01122, EC 2.5.1.75). Catalysed by tRNA dimethylallyltransferase: miaA (GBAA_3843).
* 3-Methyl-2-oxobutanoic acid <=> L-Valine. L-Valine + H2O + NAD+ <=> 3-Methyl-2-oxobutanoic acid + Ammonia + NADH + H+ (R01434, EC 1.4.1.9). Catalysed by leucine dehydrogenase: GBAA_4387.
* 3-Methyl-2-oxobutanoic acid <=> [Dihydrolipoyllysine-residue (2-methylpropanoyl)transferase] S-(2-methylpropanoyl)dihydrolipoyllysine. 3-Methyl-2-oxobutanoic acid + Enzyme N6-(lipoyl)lysine <=> [Dihydrolipoyllysine-residue (2-methylpropanoyl)transferase] S-(2-methylpropanoyl)dihydrolipoyllysine + CO2 (R01701, EC 1.2.4.4). Catalysed by 2-oxoisovalerate dehydrogenase E1 component subunit alpha: bfmbAa; 2-oxoisovalerate dehydrogenase E1 component subunit beta: bfmbAb.
* 2-Oxobutanoate <=> Propanoyl-CoA. 2-Oxobutanoate + CoA <=> Propanoyl-CoA + Formate (R06987, EC 2.3.1.54). Catalysed by formate C-acetyltransferase: pfl.
* 2-Oxobutanoate <=> 2-(alpha-Hydroxypropyl)thiamine diphosphate. 2-Oxobutanoate + Thiamin diphosphate <=> 2-(alpha-Hydroxypropyl)thiamine diphosphate + CO2 (R10996, EC 1.2.4.4). Catalysed by 2-oxoisovalerate dehydrogenase E1 component subunit alpha: bfmbAa; 2-oxoisovalerate dehydrogenase E1 component subunit beta: bfmbAb.
* 2-(alpha-Hydroxypropyl)thiamine diphosphate <=> Enzyme N6-(S-propyldihydrolipoyl)lysine. 2-(alpha-Hydroxypropyl)thiamine diphosphate + Enzyme N6-(lipoyl)lysine <=> Enzyme N6-(S-propyldihydrolipoyl)lysine + Thiamin diphosphate (R10997, EC 1.2.4.4). Catalysed by 2-oxoisovalerate dehydrogenase E1 component subunit alpha: bfmbAa; 2-oxoisovalerate dehydrogenase E1 component subunit beta: bfmbAb.
* (S)-3-Methyl-2-oxopentanoic acid <=> L-Isoleucine. L-Isoleucine + NAD+ + H2O <=> (S)-3-Methyl-2-oxopentanoic acid + Ammonia + NADH + H+ (R02196, EC 1.4.1.9). Catalysed by leucine dehydrogenase: GBAA_4387.
* (S)-3-Methyl-2-oxopentanoic acid <=> [Dihydrolipoyllysine-residue (2-methylpropanoyl)transferase] S-(2-methylbutanoyl)dihydrolipoyllysine. (S)-3-Methyl-2-oxopentanoic acid + Enzyme N6-(lipoyl)lysine <=> [Dihydrolipoyllysine-residue (2-methylpropanoyl)transferase] S-(2-methylbutanoyl)dihydrolipoyllysine + CO2 (R04225, EC 1.2.4.4). Catalysed by 2-oxoisovalerate dehydrogenase E1 component subunit alpha: bfmbAa; 2-oxoisovalerate dehydrogenase E1 component subunit beta: bfmbAb.
* (S)-2-Methylbutanoyl-CoA <=> [Dihydrolipoyllysine-residue (2-methylpropanoyl)transferase] S-(2-methylbutanoyl)dihydrolipoyllysine. (S)-2-Methylbutanoyl-CoA + Enzyme N6-(dihydrolipoyl)lysine <=> CoA + [Dihydrolipoyllysine-residue (2-methylpropanoyl)transferase] S-(2-methylbutanoyl)dihydrolipoyllysine (R03174, EC 2.3.1.168). Catalysed by 2-oxoisovalerate dehydrogenase E2 component (dihydrolipoyl transacylase): bfmbB.
* D-Fructose <=> D-Fructose 6-phosphate. ATP + D-Fructose <=> ADP + D-Fructose 6-phosphate (R00760, EC 2.7.1.4). Catalysed by fructokinase: scrK (GBAA_0752).
* D-Fructose 1-phosphate <=> Glycerone phosphate. D-Fructose 1-phosphate <=> Glycerone phosphate + D-Glyceraldehyde (R02568, EC 4.1.2.13). Catalysed by fructose-bisphosphate aldolase, class II: fba1, fba2.
* D-Fructose 1-phosphate <=> D-Fructose 1,6-bisphosphate. ATP + D-Fructose 1-phosphate <=> ADP + D-Fructose 1,6-bisphosphate (R13203, EC 2.7.1.56). Catalysed by 1-phosphofructokinase: fruB (GBAA_3847).
* D-Fructose <=> D-Fructose 1-phosphate. Protein N(pi)-phospho-L-histidine + D-Fructose <=> Protein histidine + D-Fructose 1-phosphate (R03232, EC 2.7.1.202). Catalysed by fructose PTS system EIIBC or EIIC component: GBAA_3846.
* beta-D-Glucose <=> beta-D-Glucose 6-phosphate. ATP + beta-D-Glucose <=> ADP + beta-D-Glucose 6-phosphate (R01600, EC 2.7.1.2). Catalysed by glucokinase: glcK.
* alpha-D-Glucose <=> Dextrin. Dextrin + H2O <=> D-Glucose + Dextrin (R01791, EC 3.2.1.10). Catalysed by oligo-1,6-glucosidase: malL (GBAA_4231).
* alpha-D-Glucose 6-phosphate <=> alpha-D-Glucose. Protein N(pi)-phospho-L-histidine + D-Glucose <=> Protein histidine + alpha-D-Glucose 6-phosphate (R02738, EC 2.7.1.199). Catalysed by sugar PTS system EIIA component: GBAA_5563; glucose PTS system EIICBA or EIICB component: ptsG (GBAA_4269).
* CTP <=> CMP. CTP + H2O <=> CMP + Diphosphate (R00515, EC 3.6.1.-). Catalysed by nucleoside triphosphate pyrophosphatase: maF (GBAA_4686).
* CMP <=> Cytidine. CMP + H2O <=> Cytidine + Orthophosphate (R00511, EC 3.1.3.5). Catalysed by 5'-nucleotidase: GBAA_4322; 5'-nucleotidase / UDP-sugar diphosphatase: GBAA_3162.
* Cytidine <=> Uridine. Cytidine + H2O <=> Uridine + Ammonia (R01878, EC 3.5.4.5). Catalysed by cytidine deaminase: cdd1 (GBAA_1895), GBAA_2855, GBAA_3696, cdd2 (GBAA_4525).
* Cytidine <=> Cytosine. Cytidine + Orthophosphate <=> Cytosine + alpha-D-Ribose 1-phosphate (R02296, EC 2.4.2.2). Catalysed by pyrimidine-nucleoside phosphorylase: pyn1, pyn2.
* CMP <=> Cytidine. ATP + Cytidine <=> ADP + CMP (R00513, EC 2.7.1.48). Catalysed by uridine kinase: GBAA_3009, GBAA_3070, udk (GBAA_4608).
* CMP <=> Cytidine. UTP + Cytidine <=> UDP + CMP (R00516). Catalysed by uridine kinase: GBAA_3009, GBAA_3070, udk.
* CMP <=> Cytidine. GTP + Cytidine <=> GDP + CMP (R00517, EC 2.7.1.48). Catalysed by uridine kinase: GBAA_3009, GBAA_3070, udk.
* CMP <=> Cytidine. dATP + Cytidine <=> dADP + CMP (R01548). Catalysed by uridine kinase: GBAA_3009, GBAA_3070, udk.
* CMP <=> Cytidine. dGTP + Cytidine <=> dGDP + CMP (R02091). Catalysed by uridine kinase: GBAA_3009, GBAA_3070, udk.
* CMP <=> Cytidine. dCTP + Cytidine <=> dCDP + CMP (R02371). Catalysed by uridine kinase: GBAA_3009, GBAA_3070, udk.
* CMP <=> Cytidine. dUTP + Cytidine <=> dUDP + CMP (R02372). Catalysed by uridine kinase: GBAA_3009, GBAA_3070, udk.
* CDP <=> CMP. ATP + CMP <=> ADP + CDP (R00512, EC 2.7.4.25). Catalysed by CMP/dCMP kinase: cmk (GBAA_1518).
* dUDP <=> dUMP. ATP + dUMP <=> ADP + dUDP (R02098, EC 2.7.4.9). Catalysed by dTMP kinase: tmk.
* dUMP <=> dCMP. dCMP + H2O <=> dUMP + Ammonia (R01663, EC 3.5.4.12). Catalysed by dCMP deaminase: comEB (GBAA_4552).
* dUTP <=> UTP. UTP + Formate <=> dUTP + CO2 + H2O (R11635, EC 1.1.98.6). Catalysed by ribonucleoside-triphosphate reductase (formate): GBAA_3663.
* CTP <=> dCTP. CTP + Formate <=> dCTP + CO2 + H2O (R11636, EC 1.1.98.6). Catalysed by ribonucleoside-triphosphate reductase (formate): GBAA_3663.
* L-Lysine <=> (3S)-3,6-Diaminohexanoate (R00461, EC 5.4.3.2). Catalysed by lysine 2,3-aminomutase: kamA (GBAA_2300).
* D-Lysine <=> 6-Amino-2-oxohexanoate. D-Lysine + 2-Oxo acid <=> 6-Amino-2-oxohexanoate + D-Amino acid (R02851, EC 2.6.1.21). Catalysed by D-alanine transaminase: dat1, dat2.
* L-Serine <=> D-Serine (R00589, EC 5.1.1.10). Catalysed by amino-acid racemase: GBAA_2223, GBAA_5005.
* D-Serine <=> Pyruvate. D-Serine <=> Pyruvate + Ammonia (R00221, EC 4.3.1.18). Catalysed by D-serine dehydratase: dsdA (GBAA_1784).
* L-Serine <=> Dehydroalanine. L-Serine <=> Dehydroalanine + H2O (R00590, EC 4.3.1.17). Catalysed by L-serine dehydratase: sdaAA1, sdaAB1, sdaAA2, sdaAB2.
* L-Serine <=> 5,10-Methylenetetrahydromethanopterin. L-Serine + 5,6,7,8-Tetrahydromethanopterin <=> 5,10-Methylenetetrahydromethanopterin + Glycine + H2O (R09099, EC 2.1.2.1). Catalysed by glycine hydroxymethyltransferase: glyA.
* Chitin <=> N-Acetyl-D-glucosamine. Chitin + H2O <=> N-Acetyl-D-glucosamine + Chitin (R01206, EC 3.2.1.14). Catalysed by chitinase: GBAA_0385, chi36 (GBAA_3854).
* Chitin <=> Chitobiose. Chitin + H2O <=> Chitobiose + Chitin (R02334, EC 3.2.1.14). Catalysed by chitinase: GBAA_0385, chi36.
* Uroporphyrinogen I <=> Coproporphyrinogen I. Uroporphyrinogen I <=> Coproporphyrinogen I + 4 CO2 (R04972, EC 4.1.1.37). Catalysed by uroporphyrinogen decarboxylase: hemE.
* Heme <=> Heme O. Heme + H2O + trans,trans-Farnesyl diphosphate <=> Heme O + Diphosphate (R07411, EC 2.5.1.141). Catalysed by heme o synthase: GBAA_4155.
* Heme O <=> Heme A. Heme O + H2O + 2 Acceptor <=> Heme A + 2 Reduced acceptor (R07412, EC 1.17.99.9). Catalysed by heme a synthase: ctaA (GBAA_4156).
* L-Proline <=> Hydroxyproline. L-Proline + 2-Oxoglutarate + Oxygen <=> Hydroxyproline + Succinate + CO2 (R01252, EC 1.14.11.2). Catalysed by prolyl 4-hydroxylase: GBAA_4459.
* Hydroxyproline <=> L-1-Pyrroline-3-hydroxy-5-carboxylate. Hydroxyproline + NAD+ <=> L-1-Pyrroline-3-hydroxy-5-carboxylate + NADH + H+ (R03291, EC 1.5.1.2). Catalysed by pyrroline-5-carboxylate reductase: proC1, proC2, proC3.
* Hydroxyproline <=> L-1-Pyrroline-3-hydroxy-5-carboxylate. Hydroxyproline + NADP+ <=> L-1-Pyrroline-3-hydroxy-5-carboxylate + NADPH + H+ (R03293, EC 1.5.1.2). Catalysed by pyrroline-5-carboxylate reductase: proC1, proC2, proC3.
* L-Proline <=> D-Proline (R01255, EC 5.1.1.4). Catalysed by proline racemase: GBAA_0901, GBAA_2834.
* alpha-D-Ribose 1-phosphate <=> D-Ribose 5-phosphate (R01057, EC 5.4.2.2, 5.4.2.7). Catalysed by phosphoglucomutase: GBAA_5153; phosphopentomutase: deoB (GBAA_4309).
* UMP <=> UTP. UTP + H2O <=> UMP + Diphosphate (R00662, EC 3.6.1.-). Catalysed by nucleoside triphosphate pyrophosphatase: maF.
* UMP <=> Uridine. UMP + H2O <=> Uridine + Orthophosphate (R00963, EC 3.1.3.5). Catalysed by 5'-nucleotidase: GBAA_4322; 5'-nucleotidase / UDP-sugar diphosphatase: GBAA_3162.
* UMP <=> Uracil. UMP + Diphosphate <=> Uracil + 5-Phospho-alpha-D-ribose 1-diphosphate (R00966, EC 2.4.2.9). Catalysed by uracil phosphoribosyltransferase: upp (GBAA_5557); pyrimidine operon attenuation protein / uracil phosphoribosyltransferase: pyrR (GBAA_4030).
* UMP <=> Uridine. UTP + Uridine <=> UDP + UMP (R00967). Catalysed by uridine kinase: GBAA_3009, GBAA_3070, udk.
* UMP <=> Uridine. GTP + Uridine <=> GDP + UMP (R00968, EC 2.7.1.48). Catalysed by uridine kinase: GBAA_3009, GBAA_3070, udk.
* UMP <=> Uridine. ITP + Uridine <=> IDP + UMP (R00970). Catalysed by uridine kinase: GBAA_3009, GBAA_3070, udk.
* UMP <=> Uridine. dGTP + Uridine <=> dGDP + UMP (R01880). Catalysed by uridine kinase: GBAA_3009, GBAA_3070, udk.
* UMP <=> Uridine. dTTP + Uridine <=> dTDP + UMP (R02097). Catalysed by uridine kinase: GBAA_3009, GBAA_3070, udk.
* UMP <=> Uridine. dCTP + Uridine <=> dCDP + UMP (R02327). Catalysed by uridine kinase: GBAA_3009, GBAA_3070, udk.
* UMP <=> Uridine. dUTP + Uridine <=> dUDP + UMP (R02332). Catalysed by uridine kinase: GBAA_3009, GBAA_3070, udk.
* Thiamin diphosphate <=> Thiamin monophosphate. Thiamin diphosphate + H2O <=> Thiamin monophosphate + Orthophosphate (R00615, EC 3.6.1.-). Catalysed by ribosome biogenesis GTPase / thiamine phosphate phosphatase: GBAA_2008, GBAA_3999.
* Thiamin diphosphate <=> Thiamin triphosphate. Thiamin diphosphate + ADP <=> Thiamin triphosphate + AMP (R11319, EC 2.7.4.3). Catalysed by adenylate kinase: adk.
